Flavobacterium_sp._MED217_SEED_model (yw595/SEED): Lipopolysaccharide biosynthesis
Organism: Leeuwenhoekiella blandensis MED217
6 reactions and 7 genes.
The model file names no subsystems; reactions are grouped by the subsystem or pathway that their identifiers have in BiGG, VMH, KEGG or MetaCyc, so a group may be only a fragment of its pathway.

- kdo2-lipid iva + Dodecanoyl-ACP => Lauroyl-KDO2-lipid IV(A) + ACP in the cytosol. Endotoxin Synthesis (lauroyl transferase) (EC 2.3.1.-), encoded by peg.3259.
- H2O + Phosphoenolpyruvate + D-Arabinose5-phosphate => Phosphate + H+ + 3-Deoxy-D-manno-octulosonate8-phosphate in the cytosol. 2-Dehydro-3-deoxy-D-octonate-8-phosphate (EC 4.1.2.16), encoded by peg.230.
- H2O + 3-Deoxy-D-manno-octulosonate8-phosphate => Phosphate + H+ + KDO in the cytosol. 3-Deoxy-D-manno-octulosonate-8-phosphate 8-phosphohydrolase (EC 3.1.3.45), encoded by peg.3071.
- CTP + KDO => PPi + CMP-KDO in the cytosol. CTP:3-deoxy-D-manno-octulosonate cytidylyltransferase (EC 2.7.7.38), encoded by peg.3340.
- UDP-3-O-(beta-hydroxymyristoyl)-D-glucosamine + HMA => H+ + UDP-2,3-bis(3-hydroxytetradecanoyl)glucosamine + ACP in the cytosol. UDP-3-O-(3-hydroxymyristoyl)glucosamine acyltransferase (EC 2.3.1.-), encoded by peg.2990 and peg.2994.
- UDP-2,3-bis(3-hydroxytetradecanoyl)glucosamine + Lipid X <=> UDP + Lipid A disaccharide in the cytosol. UDP-2,3-bis(3-hydroxytetradecanoyl)-beta-D-glucosamine:2,3-bis-(3- (EC 2.4.1.182), encoded by peg.1822.

Genes: peg.3259, peg.230, peg.3340, peg.3071, peg.1822, peg.2990, peg.2994